Vitamin B2 metabolism in Shigella flexneri K 218
Subsystem of AGORA2 Shigella flexneri K 218, a genome-scale metabolic model of Shigella flexneri K 218, version 2.01. It holds 13 reactions and 13 genes.

1. 3,4-Dihydroxy-2-butanone-4-phosphate synthase, EC 4.1.99.12
   D-ribulose 5-phosphate(2-) => 3,4-dihydroxy-2-butanone 4-phosphate + Formate + H+  (cytosol)
   Genes: 766146.3.4131_6.peg

2. riboflavin synthase, EC 2.5.1.9
   4-(1-D-Ribitylamino)-5-aminouracil + 3,4-dihydroxy-2-butanone 4-phosphate => 6,7-Dimethyl-8-(1-D-ribityl)lumazine + 2 H2O + phosphate  (cytosol)
   Genes: 766146.3.726_8.peg

3. riboflavin synthase, EC 2.5.1.9
   2 6,7-Dimethyl-8-(1-D-ribityl)lumazine => 4-(1-D-Ribitylamino)-5-aminouracil + Riboflavin  (cytosol)
   Genes: 766146.3.2653_10.peg

4. Riboflavin Kinase, EC 2.7.1.26
   ATP + Riboflavin => ADP + FMN + H+  (cytosol)
   Genes: 766146.3.366_19_17.peg

5. FMN Adenylyltransferase, EC 2.7.7.2
   ATP + FMN + H+ => FAD + Diphosphate  (cytosol)
   Genes: 766146.3.366_19_17.peg

6. diaminohydroxyphosphoribosylaminopryrimidine deaminase (25drapp), EC 3.5.4.26
   2,5-Diamino-6-(ribosylamino)-4-(3H)-pyrimidinone 5-phosphate + H2O + H+ => 5-Amino-6-(5-phosphoribosylamino)uracil + Ammonium  (cytosol)
   Genes: 766146.3.725_2_5.peg

7. 5-amino-6-(5-phosphoribosylamino)uracil reductase, EC 1.1.1.193
   5-Amino-6-(5-phosphoribosylamino)uracil + H+ + NADPH => 5-Amino-6-(5-phosphoribitylamino)uracil + NADP+  (cytosol)
   Genes: 766146.3.725_2_5.peg

8. pyrimidine phosphatase, EC 3.1.3.-
   5-Amino-6-(5-phosphoribitylamino)uracil + H2O => 4-(1-D-Ribitylamino)-5-aminouracil + phosphate  (cytosol)

9. Ferroxidase, EC 1.16.3.1
   4 Fe2+ + 4 H+ + O2 => 4 Fe3+ + 2 H2O  (cytosol)
   Genes: SFK218_RS06060

10. GTP cyclohydrolase II, EC 3.5.4.25
   GTP + 3 H2O => 2,5-Diamino-6-hydroxy-4-(5-phosphoribosylamino)-pyrimidine + Formate + 2 H+ + Diphosphate  (cytosol)
   Genes: 766146.3.2054.peg

11. diaminohydroxyphosphoribosylaminopyrimidine deaminase, EC 3.5.4.26
   2,5-Diamino-6-hydroxy-4-(5-phosphoribosylamino)-pyrimidine + H2O + H+ => 5-Amino-6-(5-phosphoribosylamino)uracil + Ammonium  (cytosol)
   Genes: SFK218_RS03620 and SFK218_RS03620

12. GTP diphosphokinase, EC 2.7.6.5
   ATP + GTP => AMP + Guanosine 3-diphosphate 5-triphosphate + H+  (cytosol)
   Genes: SFK218_RS19040 or SFK218_RS24985

13. 5-Nucleotidase (dTMP), EC 3.1.3.35, 3.1.3.5, 3.1.3.89
   H2O + NMN => phosphate + N-Ribosylnicotinamide  (cytosol)
   Genes: (SFK218_RS14505 or SFK218_RS04005) or SFK218_RS21820

Genes: 766146.3.725_2_5.peg, 766146.3.4131_6.peg, SFK218_RS03620, SFK218_RS06060, 766146.3.366_19_17.peg, 766146.3.2054.peg, SFK218_RS19040, SFK218_RS24985, SFK218_RS14505, SFK218_RS04005, SFK218_RS21820, 766146.3.726_8.peg, 766146.3.2653_10.peg